blankName (saracardoso/Metabolic_Models): Glycerolipid metabolism
Organism: Homo sapiens
74 reactions and 66 genes.

1. MAR00453, EC 1.1.1.1, 1.1.1.2, 1.1.1.21, 1.1.1.72
   glyceraldehyde + H+ + NADPH <=> glycerol + NADP+  (cytosol)
   Genes: AKR1B1 or AKR1A1 or ADH6 or ADH1A or ADH7 or ADH1B or ADH5 or AKR1B10 or ADH4 or ADH1C
   Evidence: PMID 11716357, 6753936, 6815419, 8916913, 9693960
   KEGG R01041; MetaNetX MNXR95711

2. MAR00456, EC 1.2.1.3
   glyceraldehyde + H2O + NAD+ => glycerate + 2 H+ + NADH  (cytosol)
   Genes: ALDH3A2 or ALDH2 or ALDH1B1 or ALDH9A1 or ALDH7A1
   Evidence: PMID 12705826, 170276, 6189823, 6285247, 8155713
   KEGG R01752; MetaNetX MNXR100310 Closed in the default model.

3. MAR00458, EC 1.1.1.1, 1.1.1.2, 1.1.1.21, 1.1.1.72
   glycerol + NADP+ => glyceraldehyde + H+ + NADPH  (mitochondria)
   Genes: AKR1B1 or AKR1A1 or ADH6 or ADH1A or ADH7 or ADH1B or ADH5 or AKR1B10 or ADH4 or ADH1C
   Evidence: PMID 11716357, 6753936, 6815419, 8916913, 9693960
   KEGG R01041; MetaNetX MNXR95711 Closed in the default model.

4. MAR00459, EC 1.2.1.3
   glyceraldehyde + H2O + NAD+ => glycerate + 2 H+ + NADH  (mitochondria)
   Genes: ALDH3A2 or ALDH2 or ALDH1B1 or ALDH9A1 or ALDH7A1
   Evidence: PMID 12705826, 170276, 6189823, 6285247, 8155713
   KEGG R01752; MetaNetX MNXR100310 Closed in the default model.

5. MAR00486, EC 2.3.1.15
   lauroyl-CoA + sn-glycerol-3-phosphate => 1-acylglycerol-3P-laur + CoA  (cytosol)
   Genes: GPAM or GPAT3 or GPAT4 or GPAT2
   Evidence: PMID 12573444, 17170135, 17389595

6. MAR00487, EC 2.3.1.15
   sn-glycerol-3-phosphate + tridecanoyl-CoA => 1-acylglycerol-3P-tridec + CoA  (cytosol)
   Genes: GPAM or GPAT3 or GPAT4 or GPAT2
   Evidence: PMID 12573444, 17170135, 17389595

7. MAR00488, EC 2.3.1.15
   myristoyl-CoA + sn-glycerol-3-phosphate => 1-acylglycerol-3P-myrist + CoA  (cytosol)
   Genes: GPAM or GPAT3 or GPAT4 or GPAT2
   Evidence: PMID 12573444, 17170135, 17389595

8. MAR00489, EC 2.3.1.15
   (9E)-tetradecenoyl-CoA + sn-glycerol-3-phosphate => 1-acylglycerol-3P-9-tetrade + CoA  (cytosol)
   Genes: GPAM or GPAT3 or GPAT4 or GPAT2
   Evidence: PMID 12573444, 17170135, 17389595

9. MAR00490, EC 2.3.1.15
   (7Z)-tetradecenoyl-CoA + sn-glycerol-3-phosphate => 1-acylglycerol-3P-7-tetrade + CoA  (cytosol)
   Genes: GPAM or GPAT3 or GPAT4 or GPAT2
   Evidence: PMID 12573444, 17170135, 17389595

10. MAR00491, EC 2.3.1.15
   5-tetradecenoyl-CoA + sn-glycerol-3-phosphate => 1-acylglycerol-3P-5-tetrade + CoA  (cytosol)
   Genes: GPAM or GPAT3 or GPAT4 or GPAT2
   Evidence: PMID 12573444, 17170135, 17389595

11. MAR00492, EC 2.3.1.15
   pentadecanoyl-CoA + sn-glycerol-3-phosphate => 1-acylglycerol-3P-pentade + CoA  (cytosol)
   Genes: GPAM or GPAT3 or GPAT4 or GPAT2
   Evidence: PMID 12573444, 17170135, 17389595

12. MAR00493, EC 2.3.1.15
   palmitoyl-CoA + sn-glycerol-3-phosphate => 1-acylglycerol-3P-palm + CoA  (cytosol)
   Genes: GPAM or GPAT3 or GPAT4 or GPAT2
   Evidence: PMID 12573444, 17170135, 17389595

13. MAR00494, EC 2.3.1.15
   palmitoleoyl-CoA + sn-glycerol-3-phosphate => 1-acylglycerol-3P-palmn + CoA  (cytosol)
   Genes: GPAM or GPAT3 or GPAT4 or GPAT2
   Evidence: PMID 12573444, 17170135, 17389595 Closed in the default model.

14. MAR00495, EC 2.3.1.15
   7-hexadecenoyl-CoA + sn-glycerol-3-phosphate => 1-acylglycerol-3P-7-hexade + CoA  (cytosol)
   Genes: GPAM or GPAT3 or GPAT4 or GPAT2
   Evidence: PMID 12573444, 17170135, 17389595

15. MAR00496, EC 2.3.1.15
   heptadecanoyl-CoA + sn-glycerol-3-phosphate => 1-acylglycerol-3P-heptade + CoA  (cytosol)
   Genes: GPAM or GPAT3 or GPAT4 or GPAT2
   Evidence: PMID 12573444, 17170135, 17389595

16. MAR00497, EC 2.3.1.15
   (10Z)-heptadecenoyl-CoA + sn-glycerol-3-phosphate => 1-acylglycerol-3P-10-heptade + CoA  (cytosol)
   Genes: GPAM or GPAT3 or GPAT4 or GPAT2
   Evidence: PMID 12573444, 17170135, 17389595

17. MAR00498, EC 2.3.1.15
   9-heptadecenoyl-CoA + sn-glycerol-3-phosphate => 1-acylglycerol-3P-9-heptade + CoA  (cytosol)
   Genes: GPAM or GPAT3 or GPAT4 or GPAT2
   Evidence: PMID 12573444, 17170135, 17389595

18. MAR00499, EC 2.3.1.15
   sn-glycerol-3-phosphate + stearoyl-CoA => 1-acylglycerol-3P-stea + CoA  (cytosol)
   Genes: GPAM or GPAT3 or GPAT4 or GPAT2
   Evidence: PMID 12573444, 17170135, 17389595

19. MAR00500, EC 2.3.1.15
   (13Z)-octadecenoyl-CoA + sn-glycerol-3-phosphate => 1-acylglycerol-3P-13-octade + CoA  (cytosol)
   Genes: GPAM or GPAT3 or GPAT4 or GPAT2
   Evidence: PMID 12573444, 17170135, 17389595

20. MAR00501, EC 2.3.1.15
   cis-vaccenoyl-CoA + sn-glycerol-3-phosphate => 1-acylglycerol-3P-cis-vac + CoA  (cytosol)
   Genes: GPAM or GPAT3 or GPAT4 or GPAT2
   Evidence: PMID 12573444, 17170135, 17389595

21. MAR00502, EC 2.3.1.15
   oleoyl-CoA + sn-glycerol-3-phosphate => 1-acylglycerol-3P-ol + CoA  (cytosol)
   Genes: GPAM or GPAT3 or GPAT4 or GPAT2
   Evidence: PMID 12573444, 17170135, 17389595

22. MAR00503, EC 2.3.1.15
   (9E)-octadecenoyl-CoA + sn-glycerol-3-phosphate => 1-acylglycerol-3P-9-octade + CoA  (cytosol)
   Genes: GPAM or GPAT3 or GPAT4 or GPAT2
   Evidence: PMID 12573444, 17170135, 17389595

23. MAR00504, EC 2.3.1.15
   (7Z)-octadecenoyl-CoA + sn-glycerol-3-phosphate => 1-acylglycerol-3P-7-octade + CoA  (cytosol)
   Genes: GPAM or GPAT3 or GPAT4 or GPAT2
   Evidence: PMID 12573444, 17170135, 17389595

24. MAR00505, EC 2.3.1.15
   (6Z,9Z)-octadecadienoyl-CoA + sn-glycerol-3-phosphate => 1-acylglycerol-3P-6,9-octa + CoA  (cytosol)
   Genes: GPAM or GPAT3 or GPAT4 or GPAT2
   Evidence: PMID 12573444, 17170135, 17389595

25. MAR00506, EC 2.3.1.15
   nonadecanoyl-CoA + sn-glycerol-3-phosphate => 1-acylglycerol-3P-nanode + CoA  (cytosol)
   Genes: GPAM or GPAT3 or GPAT4 or GPAT2

26. MAR00507, EC 2.3.1.15
   eicosanoyl-CoA + sn-glycerol-3-phosphate => 1-acylglycerol-3P-eico + CoA  (cytosol)
   Genes: GPAM or GPAT3 or GPAT4 or GPAT2
   Evidence: PMID 12573444, 17170135, 17389595

27. MAR00508, EC 2.3.1.15
   (13Z)-eicosenoyl-CoA + sn-glycerol-3-phosphate => 1-acylglycerol-3P-13-eicose + CoA  (cytosol)
   Genes: GPAM or GPAT3 or GPAT4 or GPAT2
   Evidence: PMID 12573444, 17170135, 17389595

28. MAR00509, EC 2.3.1.15
   (11Z)-eicosenoyl-CoA + sn-glycerol-3-phosphate => 1-acylglycerol-3P-11-eico + CoA  (cytosol)
   Genes: GPAM or GPAT3 or GPAT4 or GPAT2
   Evidence: PMID 12573444, 17170135, 17389595

29. MAR00510, EC 2.3.1.15
   9-eicosenoyl-CoA + sn-glycerol-3-phosphate => 1-acylglycerol-3P-9-eicose + CoA  (cytosol)
   Genes: GPAM or GPAT3 or GPAT4 or GPAT2
   Evidence: PMID 12573444, 17170135, 17389595

30. MAR00511, EC 2.3.1.15
   (8Z,11Z)-eicosadienoyl-CoA + sn-glycerol-3-phosphate => 1-acylglycerol-3P-8,11-eico + CoA  (cytosol)
   Genes: GPAM or GPAT3 or GPAT4 or GPAT2
   Evidence: PMID 12573444, 17170135, 17389595

31. MAR00512, EC 2.3.1.15
   (5Z,8Z,11Z)-eicosatrienoyl-CoA + sn-glycerol-3-phosphate => 1-acylglycerol-3P-5,8,11-eico + CoA  (cytosol)
   Genes: GPAM or GPAT3 or GPAT4 or GPAT2
   Evidence: PMID 12573444, 17170135, 17389595

32. MAR00513, EC 2.3.1.15
   heneicosanoyl-CoA + sn-glycerol-3-phosphate => 1-acylglycerol-3P-heneico + CoA  (cytosol)
   Genes: GPAM or GPAT3 or GPAT4 or GPAT2

33. MAR00514, EC 2.3.1.15
   docosanoyl-CoA + sn-glycerol-3-phosphate => 1-acylglycerol-3P-docosa + CoA  (cytosol)
   Genes: GPAM or GPAT3 or GPAT4 or GPAT2
   Evidence: PMID 12573444, 17170135, 17389595

34. MAR00515, EC 2.3.1.15
   (13Z)-docosenoyl-CoA + sn-glycerol-3-phosphate => 1-acylglycerol-3P-13-docose + CoA  (cytosol)
   Genes: GPAM or GPAT3 or GPAT4 or GPAT2
   Evidence: PMID 12573444, 17170135, 17389595

35. MAR00516, EC 2.3.1.15
   (11Z)-docosenoyl-CoA + sn-glycerol-3-phosphate => 1-acylglycerol-3P-11-docose + CoA  (cytosol)
   Genes: GPAM or GPAT3 or GPAT4 or GPAT2
   Evidence: PMID 12573444, 17170135, 17389595

36. MAR00517, EC 2.3.1.15
   sn-glycerol-3-phosphate + tricosanoyl-CoA => 1-acylglycerol-3P-trico + CoA  (cytosol)
   Genes: GPAM or GPAT3 or GPAT4 or GPAT2
   Evidence: PMID 12573444, 17170135, 17389595

37. MAR00518, EC 2.3.1.15
   sn-glycerol-3-phosphate + tetracosanoyl-CoA => 1-acylglycerol-3P-tetraco + CoA  (cytosol)
   Genes: GPAM or GPAT3 or GPAT4 or GPAT2
   Evidence: PMID 12573444, 17170135, 17389595

38. MAR00519, EC 2.3.1.15
   (15Z)-tetracosenoyl-CoA + sn-glycerol-3-phosphate => 1-acylglycerol-3P-15-tetra + CoA  (cytosol)
   Genes: GPAM or GPAT3 or GPAT4 or GPAT2
   Evidence: PMID 12573444, 17170135, 17389595

39. MAR00520, EC 2.3.1.15
   hexacosanoyl-CoA + sn-glycerol-3-phosphate => 1-acylglycerol-3P-hexacosa + CoA  (cytosol)
   Genes: GPAM or GPAT3 or GPAT4 or GPAT2
   Evidence: PMID 12573444, 17170135, 17389595

40. MAR00521, EC 2.3.1.15
   hexacosenoyl-CoA + sn-glycerol-3-phosphate => 1-acylglycerol-3P-hexecose + CoA  (cytosol)
   Genes: GPAM or GPAT3 or GPAT4 or GPAT2
   Evidence: PMID 12573444, 17170135, 17389595

41. MAR00522, EC 2.3.1.15
   linolenoyl-CoA + sn-glycerol-3-phosphate => 1-acylglycerol-3P-linolen + CoA  (cytosol)
   Genes: GPAM or GPAT3 or GPAT4 or GPAT2
   Evidence: PMID 12573444, 17170135, 17389595

42. MAR00523, EC 2.3.1.15
   (6Z,9Z,12Z,15Z)-octadecatetraenoyl-CoA + sn-glycerol-3-phosphate => 1-acylglycerol-3P-6,9,12,15-octa + CoA  (cytosol)
   Genes: GPAM or GPAT3 or GPAT4 or GPAT2
   Evidence: PMID 12573444, 17170135, 17389595

43. MAR00524, EC 2.3.1.15
   (8Z,11Z,14Z,17Z)-eicosatetraenoyl-CoA + sn-glycerol-3-phosphate => 1-acylglycerol-3P-8,11,14,17-eico + CoA  (cytosol)
   Genes: GPAM or GPAT3 or GPAT4 or GPAT2
   Evidence: PMID 12573444, 17170135, 17389595

44. MAR00525, EC 2.3.1.15
   (5Z,8Z,11Z,14Z,17Z)-eicosapentaenoyl-CoA + sn-glycerol-3-phosphate => 1-acylglycerol-3P-5,8,11,14,17-eico + CoA  (cytosol)
   Genes: GPAM or GPAT3 or GPAT4 or GPAT2
   Evidence: PMID 12573444, 17170135, 17389595

45. MAR00526, EC 2.3.1.15
   (7Z,10Z,13Z,16Z,19Z)-docosapentaenoyl-CoA + sn-glycerol-3-phosphate => 1-acylglycerol-3P-7,10,13,16,19-docosa + CoA  (cytosol)
   Genes: GPAM or GPAT3 or GPAT4 or GPAT2
   Evidence: PMID 12573444, 17170135, 17389595

46. MAR00527, EC 2.3.1.15
   (9Z,12Z,15Z,18Z,21Z)-tetracosapentaenoyl-CoA + sn-glycerol-3-phosphate => 1-acylglycerol-3P-9,12,15,18,21-tetra + CoA  (cytosol)
   Genes: GPAM or GPAT3 or GPAT4 or GPAT2
   Evidence: PMID 12573444, 17170135, 17389595

47. MAR00528, EC 2.3.1.15
   (6Z,9Z,12Z,15Z,18Z,21Z)-tetracosahexaenoyl-CoA + sn-glycerol-3-phosphate => 1-acylglycerol-3P-6,9,12,15,18,21-tetra + CoA  (cytosol)
   Genes: GPAM or GPAT3 or GPAT4 or GPAT2
   Evidence: PMID 12573444, 17170135, 17389595

48. MAR00529, EC 2.3.1.15
   (4Z,7Z,10Z,13Z,16Z,19Z)-docosahexaenoyl-CoA + sn-glycerol-3-phosphate => 1-acylglycerol-3P-4,7,10,13,16,19-doco + CoA  (cytosol)
   Genes: GPAM or GPAT3 or GPAT4 or GPAT2
   Evidence: PMID 12573444, 17170135, 17389595

49. MAR00530, EC 2.3.1.15
   (11Z,14Z,17Z)-eicosatrienoyl-CoA + sn-glycerol-3-phosphate => 1-acylglycerol-3P-11,14,17-eico + CoA  (cytosol)
   Genes: GPAM or GPAT3 or GPAT4 or GPAT2
   Evidence: PMID 12573444, 17170135, 17389595

50. MAR00531, EC 2.3.1.15
   13,16,19-docosatrienoyl-CoA + sn-glycerol-3-phosphate => 1-acylglycerol-3P-13,16,19-doco + CoA  (cytosol)
   Genes: GPAM or GPAT3 or GPAT4 or GPAT2
   Evidence: PMID 12573444, 17170135, 17389595

51. MAR00532, EC 2.3.1.15
   10,13,16,19-docosatetraenoyl-CoA + sn-glycerol-3-phosphate => 1-acylglycerol-3P-10,13,16,19-doco + CoA  (cytosol)
   Genes: GPAM or GPAT3 or GPAT4 or GPAT2
   Evidence: PMID 12573444, 17170135, 17389595

52. MAR00533, EC 2.3.1.15
   12,15,18,21-tetracosatetraenoyl-CoA + sn-glycerol-3-phosphate => 1-acylglycerol-3P-12,15,18,21-tetra + CoA  (cytosol)
   Genes: GPAM or GPAT3 or GPAT4 or GPAT2
   Evidence: PMID 12573444, 17170135, 17389595

53. MAR00534, EC 2.3.1.15
   linoleoyl-CoA + sn-glycerol-3-phosphate => 1-acylglycerol-3P-lin + CoA  (cytosol)
   Genes: GPAM or GPAT3 or GPAT4 or GPAT2
   Evidence: PMID 12573444, 17170135, 17389595

54. MAR00535, EC 2.3.1.15
   gamma-linolenoyl-CoA + sn-glycerol-3-phosphate => 1-acylglycerol-3P-gamma-lin + CoA  (cytosol)
   Genes: GPAM or GPAT3 or GPAT4 or GPAT2
   Evidence: PMID 12573444, 17170135, 17389595

55. MAR00536, EC 2.3.1.15
   dihomo-gamma-linolenoyl-CoA + sn-glycerol-3-phosphate => 1-acylglycerol-3P-dihomo-gamma + CoA  (cytosol)
   Genes: GPAM or GPAT3 or GPAT4 or GPAT2
   Evidence: PMID 12573444, 17170135, 17389595

56. MAR00537, EC 2.3.1.15
   arachidonyl-CoA + sn-glycerol-3-phosphate => 1-acylglycerol-3P-arach + CoA  (cytosol)
   Genes: GPAM or GPAT3 or GPAT4 or GPAT2
   Evidence: PMID 12573444, 17170135, 17389595

57. MAR00538, EC 2.3.1.15
   (7Z,10Z,13Z,16Z)-docosatetraenoyl-CoA + sn-glycerol-3-phosphate => 1-acylglycerol-3P-7,10,13,16-docosa + CoA  (cytosol)
   Genes: GPAM or GPAT3 or GPAT4 or GPAT2
   Evidence: PMID 12573444, 17170135, 17389595

58. MAR00539, EC 2.3.1.15
   (9Z,12Z,15Z,18Z)-tetracosatetraenoyl-CoA + sn-glycerol-3-phosphate => 1-acylglycerol-3P-9,12,15,18-tetraco + CoA  (cytosol)
   Genes: GPAM or GPAT3 or GPAT4 or GPAT2
   Evidence: PMID 12573444, 17170135, 17389595

59. MAR00540, EC 2.3.1.15
   (6Z,9Z,12Z,15Z,18Z)-tetracosapentaenoyl-CoA + sn-glycerol-3-phosphate => 1-acylglycerol-3P-6,9,12,15,18-tetraco + CoA  (cytosol)
   Genes: GPAM or GPAT3 or GPAT4 or GPAT2
   Evidence: PMID 12573444, 17170135, 17389595

60. MAR00541, EC 2.3.1.15
   (4Z,7Z,10Z,13Z,16Z)-docosapentaenoyl-CoA + sn-glycerol-3-phosphate => 1-acylglycerol-3P-4,7,10,13,16-docosa + CoA  (cytosol)
   Genes: GPAM or GPAT3 or GPAT4 or GPAT2
   Evidence: PMID 12573444, 17170135, 17389595

61. MAR00542, EC 2.3.1.15
   (11Z,14Z)-eicosadienoyl-CoA + sn-glycerol-3-phosphate => 1-acylglycerol-3P-11,14-eicosa + CoA  (cytosol)
   Genes: GPAM or GPAT3 or GPAT4 or GPAT2
   Evidence: PMID 12573444, 17170135, 17389595

62. MAR00543, EC 2.3.1.15
   (13Z,16Z)-docosadienoyl-CoA + sn-glycerol-3-phosphate => 1-acylglycerol-3P-13,16-docosa + CoA  (cytosol)
   Genes: GPAM or GPAT3 or GPAT4 or GPAT2
   Evidence: PMID 12573444, 17170135, 17389595

63. MAR00544, EC 2.3.1.15
   10,13,16-docosatrienoyl-CoA + sn-glycerol-3-phosphate => 1-acylglycerol-3P-10,13,16-docosa + CoA  (cytosol)
   Genes: GPAM or GPAT3 or GPAT4 or GPAT2
   Evidence: PMID 12573444, 17170135, 17389595

64. MAR00673, EC 2.7.1.94
   1-acylglycerol-LD-TG1 pool + ATP => ADP + H+ + 1-acylglycerol-3P pool  (cytosol)
   Genes: AGK
   KEGG R02757; MetaNetX MNXR107708 Closed in the default model.

65. MAR00588, EC 2.3.1.51
   1-acylglycerol-3P pool + acyl-CoA pool => CoA + phosphatidate-LD-TAG pool  (cytosol)
   Genes: ABHD5 or AGPAT4 or MBOAT2 or AGPAT5 or AGPAT3 or AGPAT2 or MBOAT1 or LCLAT1 or AGPAT1
   Evidence: PMID 16620771
   KEGG R02241

66. MAR00596, EC 3.1.3.4
   H2O + phosphatidate-LD-TAG pool => 1,2-diacylglycerol-LD-TAG pool + Pi  (cytosol)
   Genes: PLPP1 or LPIN2 or PLPPR2 or PLPPR4 or PLPPR3 or LPIN3 or LPIN1 or PLPP2 or PLPP5 or PLPP3 or PLPP4
   Evidence: PMID 15258914, 8403799
   KEGG R02239

67. MAR00674, EC 2.7.1.94
   1-acylglycerol-LD-PC pool + ATP => ADP + H+ + 1-acylglycerol-3P pool  (cytosol)
   Genes: AGK
   KEGG R02757 Closed in the default model.

68. MAR00675, EC 2.7.1.94
   1-acylglycerol-LD-PE pool + ATP => ADP + H+ + 1-acylglycerol-3P pool  (cytosol)
   Genes: AGK
   KEGG R02757 Closed in the default model.

69. MAR00676, EC 2.7.1.94
   1-acylglycerol-LD-PS pool + ATP => ADP + H+ + 1-acylglycerol-3P pool  (cytosol)
   Genes: AGK
   KEGG R02757 Closed in the default model.

70. MAR00677, EC 2.7.1.94
   1-acylglycerol-LD-PI pool + ATP => ADP + H+ + 1-acylglycerol-3P pool  (cytosol)
   Genes: AGK
   KEGG R02757

71. MAR00678, EC 2.7.1.94
   1-acylglycerol-LD-SM pool + ATP => ADP + H+ + 1-acylglycerol-3P pool  (cytosol)
   Genes: AGK
   KEGG R02757 Closed in the default model.

72. MAR04296, EC 4.2.3.2
   ethanolamine-phosphate + H2O => acetaldehyde + H+ + NH3 + Pi  (cytosol)
   Genes: ETNPPL
   Evidence: PMID 5498429
   Rhea 17890, 17889; KEGG R00748; MetaNetX MNXR105311 Closed in the default model.

73. MAR04390, EC 3.1.3.1
   DHAP + H2O => glycerone + Pi  (extracellular)
   Genes: ALPL or ALPP or ALPG or ALPI
   Evidence: PMID 1730777, 3042787
   KEGG R01010; MetaNetX MNXR95764 Closed in the default model.

74. MAR05254, EC 3.1.1.4
   H2O + PC-LD pool => 2-lysolecithin pool + H+ + fatty acid pool  (lysosome)
   Genes: PLA2G10 or PLA2G3 or PLA2G4C or PLA2G4A or PLA2G2D or PLA2G12A or PLA2G5 or PLA2G12B or PLA2G2F or PLA2G4D or PLB1 or PLA2G4F or JMJD7-PLA2G4B or PLA2G1B or PLAAT3 or PLA2G6 or PLA2G2C or PLA2G4E or PLA2G2A or PLA2G2E or PLA2G4B
   Evidence: PMID 11275266, 14744027, 7356635
   KEGG R01315 Closed in the default model.

Genes: AKR1B1, AKR1A1, ADH6, ADH1A, ADH7, ADH1B, ADH5, AKR1B10, ADH4, ADH1C, ALDH3A2, ALDH2, ALDH1B1, ALDH9A1, ALDH7A1, GPAM, GPAT3, GPAT4, GPAT2, ABHD5, AGPAT4, MBOAT2, AGPAT5, AGPAT3, AGPAT2, MBOAT1, LCLAT1, AGPAT1, PLPP1, LPIN2, PLPPR2, PLPPR4, PLPPR3, LPIN3, LPIN1, PLPP2, PLPP5, PLPP3, PLPP4, AGK, ETNPPL, ALPL, ALPP, ALPG, ALPI, PLA2G10, PLA2G3, PLA2G4C, PLA2G4A, PLA2G2D, PLA2G12A, PLA2G5, PLA2G12B, PLA2G2F, PLA2G4D, PLB1, PLA2G4F, JMJD7-PLA2G4B, PLA2G1B, PLAAT3, PLA2G6, PLA2G2C, PLA2G4E, PLA2G2A, PLA2G2E, PLA2G4B